Reactions with no subsystem in an organism or community that the file does not name (part 1 of 2)
Subsystem of akk_GCF_018847135.1 (Zhangjyfree/fast-mic-manuscript), a genome-scale metabolic model of an organism or community that the file does not name. It holds 282 reactions and 52 genes.

reaction | equation | compartment | EC | gene rule | PMID
ATP phosphohydrolase (polar-amino-acid-importing) | H2O [cytosol] + ATP [cytosol] + L-Glutamate [extracellular space] => Phosphate [cytosol] + H+ [cytosol] + ADP [cytosol] + L-Glutamate [cytosol] | several | 3.6.3.21 | NZ_CP072025_1_1543 | -
GLUt2 | L-Glutamate [extracellular space] + H+ [extracellular space] <=> H+ [cytosol] + L-Glutamate [cytosol] | several | - | NZ_CP072025_1_253 | -
Na+/glutamate symport | L-Glutamate [extracellular space] + Na+ [extracellular space] <=> L-Glutamate [cytosol] + Na+ [cytosol] | several | - | NZ_CP072025_1_253 | -
Bacterial Gram-negative biomass reaction | 34.9229 H2O + 0.00338811 TPP + 40.1655 ATP + 0.00338811 NAD + 0.00338811 FAD + 0.145888 L-Methionine + 0.00338811 S-Adenosyl-L-methionine + 0.00338811 CoA + 0.00338811 NADP + 0.204842 L-Serine + 0.249808 L-Glutamate + 0.249808 L-Glutamine + 0.00338811 Pyridoxal phosphate + 0.228824 L-Aspartate + 0.487625 L-Alanine + 0.581552 Glycine + 0.203372 GTP + 0.325749 L-Lysine + 0.228824 L-Asparagine + 0.00729445 Sulfate + 0.280784 L-Arginine + 0.136423 UTP + 0.126318 CTP + 0.0539585 L-Tryptophan + 0.175865 L-Phenylalanine + 0.130899 L-Tyrosine + 0.240815 L-Threonine + 0.0869331 L-Cysteine + 0.00338811 Tetrahydrofolate + 0.00338811 10-Formyltetrahydrofolate + 0.00338811 5-Methyltetrahydrofolate + 0.427671 L-Leucine + 0.0246833 dATP + 0.00338811 Putrescine + 0.0899308 L-Histidine + 0.401691 L-Valine + 0.0254861 dCTP + 0.0254861 dGTP + 0.275788 L-Isoleucine + 0.0246833 TTP + 0.013799 Bactoprenyl diphosphate + 0.00729445 Mn2+ + 0.00729445 Zn2+ + 0.00729445 Co2+ + 0.00729445 fe3 + 0.00338811 ACP + 0.00729445 Ca2+ + 0.00729445 Cu2+ + 0.00729445 Fe2+ + 0.00338811 GSH + 0.209839 L-Proline + 0.00338811 Menaquinone 8 + 0.00338811 2-Demethylmenaquinone 8 + 0.00729445 K+ + 0.00729445 Mg + 0.0104044 phosphatidylethanolamine dioctadecanoyl + 0.0104044 Diisoheptadecanoylphosphatidylethanolamine + 0.0104044 Dianteisoheptadecanoylphosphatidylethanolamine + 0.00729445 Cl- + 0.00338811 Spermidine + 0.00338811 Riboflavin + 0.00338811 Heme + 0.00338811 Calomide + 0.00338811 Siroheme + 0.0104044 Phosphatidylglycerol dioctadecanoyl + 0.0104044 Stearoylcardiolipin (B. subtilis) + 0.0104044 Diisoheptadecanoylphosphatidylglycerol + 0.0104044 Isoheptadecanoylcardiolipin (B. subtilis) + 0.0104044 Dianteisoheptadecanoylphosphatidylglycerol + 0.0104044 Anteisoheptadecanoylcardiolipin (B. subtilis) + 0.013799 core oligosaccharide lipid A + 0.013799 Peptidoglycan polymer (n subunits) => 0.731928 PPi + 39.9927 Phosphate + 40 H+ + 40 ADP + 0.00338811 Dimethylbenzimidazole + 0.00338811 apo-ACP + 0.00338811 Cobinamide + 0.013799 Peptidoglycan polymer (n-1 subunits) + Biomass | cytosol | - | - | -
ATP:cobinamide Cobeta-adenosyltransferase | ATP + Cobinamide <=> Triphosphate + Adenosyl cobinamide | cytosol | 2.5.1.17 | - | -
rxn04413 | GTP + Adenosyl cobinamide => H+ + GDP + Adenosyl cobinamide phosphate | cytosol | 2.7.1.156 | - | -
CoA:apo-[acyl-carrier-protein] pantetheinephosphotransferase | CoA + apo-ACP <=> H+ + Adenosine 3-5-bisphosphate + ACP | cytosol | 2.7.8.7 | - | -
Adenosine 3',5'-bisphosphate 3'-phosphohydrolase | H2O + Adenosine 3-5-bisphosphate => Phosphate + AMP | cytosol | 3.1.3.7 | - | -
Peptidoglycan subunit synthesis | Undecaprenyl-diphospho-N-acetylmuramoyl--N-acetylglucosamine-L-ala-D-glu-meso-2-6-diaminopimeloyl-D-ala-D-ala + Peptidoglycan polymer (n-1 subunits) <=> Bactoprenyl diphosphate + Peptidoglycan polymer (n subunits) | cytosol | - | - | -
ATP:L-glutamate 5-phosphotransferase | ATP + L-Glutamate <=> ADP + L-Glutamyl 5-phosphate | cytosol | 2.7.2.11 | - | -
L-Glutamate:L-cysteine gamma-ligase (ADP-forming) | ATP + L-Glutamate + L-Cysteine => Phosphate + H+ + ADP + gamma-Glutamylcysteine | cytosol | 6.3.2.2 | - | -
gamma-L-Glutamyl-L-cysteine:glycine ligase (ADP-forming) | ATP + Glycine + gamma-Glutamylcysteine => Phosphate + H+ + ADP + GSH | cytosol | 6.3.2.3 | - | -
ABC-type manganese permease complex | H2O [cytosol] + ATP [cytosol] + Mn2+ [extracellular space] => Phosphate [cytosol] + H+ [cytosol] + ADP [cytosol] + Mn2+ [cytosol] | several | 3.6.3.35, 3.A.1.15.-, 7.2.2.c | NZ_CP072025_1_250 | -
ATP phosphohydrolase (polar-amino-acid-importing) | H2O [cytosol] + ATP [cytosol] + L-Lysine [extracellular space] => Phosphate [cytosol] + H+ [cytosol] + ADP [cytosol] + L-Lysine [cytosol] | several | 3.6.3.21 | NZ_CP072025_1_1543 | -
ATP phosphohydrolase (polar-amino-acid-importing) | H2O [cytosol] + ATP [cytosol] + L-Aspartate [extracellular space] => Phosphate [cytosol] + H+ [cytosol] + ADP [cytosol] + L-Aspartate [cytosol] | several | 3.6.3.21 | NZ_CP072025_1_1543 | -
Aspartate-H+ symport | L-Aspartate [extracellular space] + H+ [extracellular space] <=> H+ [cytosol] + L-Aspartate [cytosol] | several | - | NZ_CP072025_1_986 | -
ATP phosphohydrolase (polar-amino-acid-importing) | H2O [cytosol] + ATP [cytosol] + L-Arginine [extracellular space] => Phosphate [cytosol] + H+ [cytosol] + ADP [cytosol] + L-Arginine [cytosol] | several | 3.6.3.21, 3.A.1.3.- | NZ_CP072025_1_1543 | -
ornithine transport via ABC system | H2O [cytosol] + ATP [cytosol] + Ornithine [extracellular space] => Phosphate [cytosol] + H+ [cytosol] + ADP [cytosol] + Ornithine [cytosol] | several | 3.6.3.21 | NZ_CP072025_1_1543 | -
L-ornithine carboxy-lyase (putrescine-forming) | H+ + Ornithine => CO2 + Putrescine | cytosol | 4.1.1.17 | - | -
carboxyspermidine:NADP+ oxidoreductase | H+ + NADPH + Putrescine + L-Aspartate4-semialdehyde <=> H2O + NADP + (2S)-2-amino-5-[(3-aminopropyl)amino]pentanoate | cytosol | 1.5.1.-, 1.5.1.43 | - | -
carboxyspermidine carboxy-lyase (spermidine-forming) | H+ + (2S)-2-amino-5-[(3-aminopropyl)amino]pentanoate => CO2 + Spermidine | cytosol | 4.1.1.-, 4.1.1.96 | - | -
putrescine transport in via proton antiport, irreversible | Putrescine [cytosol] + H+ [extracellular space] => H+ [cytosol] + Putrescine [extracellular space] | several | - | - | -
Transport of putrescine, extracellular | H+ [extracellular space] + Putrescine [extracellular space] => H+ [cytosol] + Putrescine [cytosol] | several | - | - | -
ATP phosphohydrolase (polar-amino-acid-importing) | H2O [cytosol] + ATP [cytosol] + L-Histidine [extracellular space] => Phosphate [cytosol] + H+ [cytosol] + ADP [cytosol] + L-Histidine [cytosol] | several | 3.6.3.21 | - | -
HISt2 | L-Histidine [extracellular space] + H+ [extracellular space] <=> H+ [cytosol] + L-Histidine [cytosol] | several | - | - | -
nonpolar-amino-acid-transporting ATPase | H2O [cytosol] + ATP [cytosol] + L-Valine [extracellular space] => Phosphate [cytosol] + H+ [cytosol] + ADP [cytosol] + L-Valine [cytosol] | several | 3.6.3.22 | NZ_CP072025_1_1543 | -
ATP phosphohydrolase (polar-amino-acid-importing) | H2O [cytosol] + ATP [cytosol] + L-Threonine [extracellular space] => Phosphate [cytosol] + H+ [cytosol] + ADP [cytosol] + L-Threonine [cytosol] | several | 3.6.3.21 | NZ_CP072025_1_1543 | -
ATP phosphohydrolase (ferric-ion-transporting) | H2O [cytosol] + ATP [cytosol] + fe3 [extracellular space] => Phosphate [cytosol] + H+ [cytosol] + ADP [cytosol] + fe3 [cytosol] | several | 3.6.3.30, 7.2.2.e | NZ_CP072025_1_1027 or NZ_CP072025_1_1256 or NZ_CP072025_1_1492 or NZ_CP072025_1_1789 or NZ_CP072025_1_1790 or NZ_CP072025_1_628 | -
Na+/malate symporter | L-Malate [extracellular space] + 2 Na+ [extracellular space] <=> L-Malate [cytosol] + 2 Na+ [cytosol] | several | - | - | -
Maltose permease MAL31 | L-Malate [extracellular space] + 2 H+ [extracellular space] <=> 2 H+ [cytosol] + L-Malate [cytosol] | several | 2.A.56.-.- | - | -
transport of malate [extraorganism-cytosol](secondary symport) TDT family | H+ [extracellular space] + L-Malate [periplasm] <=> H+ [cytosol] + L-Malate [cytosol] | several | - | - | -
phosphate Na+ symporter | Phosphate [extracellular space] + 2 Na+ [extracellular space] <=> Phosphate [cytosol] + 2 Na+ [cytosol] | several | - | NZ_CP072025_1_1499 or NZ_CP072025_1_1813 | -
Alanine-Sodium symporter | Na+ [extracellular space] + L-Alanine [extracellular space] <=> L-Alanine [cytosol] + Na+ [cytosol] | several | - | NZ_CP072025_1_46 | -
L-alanine transport in via proton symport | L-Alanine [extracellular space] + H+ [extracellular space] <=> H+ [cytosol] + L-Alanine [cytosol] | several | - | NZ_CP072025_1_46 | -
Inorganic phosphate transporter | Phosphate [extracellular space] + 2 H+ [extracellular space] <=> Phosphate [cytosol] + 2 H+ [cytosol] | several | 2.A.20.-.- | NZ_CP072025_1_1499 or NZ_CP072025_1_1813 | -
N-acetylneuraminate proton symport | H+ [extracellular space] + Neu5Ac [extracellular space] <=> H+ [cytosol] + Neu5Ac [cytosol] | several | - | NZ_CP072025_1_1514 | -
acetate reversible transport via proton symport | H+ [extracellular space] + Acetate [extracellular space] <=> H+ [cytosol] + Acetate [cytosol] | several | 2.A.1.13.- | NZ_CP072025_1_1040 or NZ_CP072025_1_1041 or NZ_CP072025_1_2097 or NZ_CP072025_1_2118 or NZ_CP072025_1_252 or NZ_CP072025_1_914 or NZ_CP072025_1_915 or NZ_CP072025_1_916 | -
Na+/Acetate symport (periplasm) | Na+ [extracellular space] + Acetate [extracellular space] <=> Acetate [cytosol] + Na+ [cytosol] | several | - | NZ_CP072025_1_1040 or NZ_CP072025_1_1041 or NZ_CP072025_1_2097 or NZ_CP072025_1_2118 or NZ_CP072025_1_252 or NZ_CP072025_1_914 or NZ_CP072025_1_915 or NZ_CP072025_1_916 | -
Transport of a-ketoglutarate, extracellular | 2 H+ [extracellular space] + 2-Oxoglutarate [extracellular space] <=> 2 H+ [cytosol] + 2-Oxoglutarate [cytosol] | several | 2.A.1.6.- | NZ_CP072025_1_253 | -
iron (II) transport via ABC system | H2O [cytosol] + ATP [cytosol] + Fe2+ [extracellular space] => Phosphate [cytosol] + H+ [cytosol] + ADP [cytosol] + Fe2+ [cytosol] | several | - | NZ_CP072025_1_1027 or NZ_CP072025_1_1256 or NZ_CP072025_1_1492 or NZ_CP072025_1_1789 or NZ_CP072025_1_1790 or NZ_CP072025_1_628 | -
protoheme ferro-lyase (protoporphyrin-forming) | Fe2+ + Protoporphyrin <=> 2 H+ + Heme | cytosol | 4.99.1.1 | - | -
S-Adenosyl-L-methionine:uroporphyrin-III C-methyltransferase | Fe2+ + Sirohydrochlorin => 2 H+ + Siroheme | cytosol | 4.99.1.4 | - | -
D-fructose transport via PEP:Pyr PTS | Phosphoenolpyruvate [cytosol] + D-Fructose [extracellular space] => Pyruvate [cytosol] + D-fructose-1-phosphate [cytosol] | several | - | NZ_CP072025_1_2015 | -
pyruvate reversible transport via proton symport | H+ [extracellular space] + Pyruvate [extracellular space] <=> H+ [cytosol] + Pyruvate [cytosol] | several | - | - | -
rxn12188 | H2O + D-fructose-1-phosphate => Phosphate + D-Fructose | cytosol | 3.1.3.68 | - | -
D-Glucitol:NAD+ 2-oxidoreductase | NAD + Sorbitol <=> H+ + NADH + D-Fructose | cytosol | 1.1.1.14 | - | -
D-fructose transport in via proton symport | H+ [extracellular space] + D-Fructose [extracellular space] <=> H+ [cytosol] + D-Fructose [cytosol] | several | - | - | -
Proline-specific permease | H+ [extracellular space] + GABA [extracellular space] <=> H+ [cytosol] + GABA [cytosol] | several | - | NZ_CP072025_1_43 | -
transport of 4-aminobutyrate [extraorganism-cytosol](secondary symport) | H+ [extracellular space] + GABA [periplasm] <=> H+ [cytosol] + GABA [cytosol] | several | - | NZ_CP072025_1_43 | -
D-galactose transport in via proton symport | H+ [extracellular space] + Galactose [extracellular space] <=> H+ [cytosol] + Galactose [cytosol] | several | - | NZ_CP072025_1_1131 | -
glycine transport in/out via proton symport | H+ [extracellular space] + Glycine [extracellular space] <=> H+ [cytosol] + Glycine [cytosol] | several | 2.A.3.1.- | NZ_CP072025_1_46 | -
glycine transport in via sodium symport (periplasm) | Na+ [extracellular space] + Glycine [extracellular space] <=> Glycine [cytosol] + Na+ [cytosol] | several | - | NZ_CP072025_1_46 | -
L-Serine:glyoxylate aminotransferase | Glyoxalate + L-Serine <=> Glycine + Hydroxypyruvate | cytosol | 2.6.1.45 | - | -
Na(+)-transporting ATPase | H2O [cytosol] + ATP [cytosol] + Na+ [cytosol] => Phosphate [cytosol] + H+ [cytosol] + ADP [cytosol] + Na+ [extracellular space] | several | 3.6.3.7, 7.2.2.1, 7.2.2.3 | NZ_CP072025_1_1654 or NZ_CP072025_1_2114 or NZ_CP072025_1_234 or NZ_CP072025_1_237 or NZ_CP072025_1_250 or NZ_CP072025_1_567 or NZ_CP072025_1_569 | -
diphosphate transport in via ABC system | H2O [cytosol] + ATP [cytosol] + PPi [extracellular space] => PPi [cytosol] + Phosphate [cytosol] + H+ [cytosol] + ADP [cytosol] | several | - | NZ_CP072025_1_1654 | -
L-rhamnose transport via proton symport | H+ [extracellular space] + L-Rhamnose [extracellular space] <=> H+ [cytosol] + L-Rhamnose [cytosol] | several | - | NZ_CP072025_1_2357 or NZ_CP072025_1_2358 or NZ_CP072025_1_361 or NZ_CP072025_1_759 | -
sulfate transport in via proton symport | 2 H+ [extracellular space] + Sulfate [extracellular space] <=> 2 H+ [cytosol] + Sulfate [cytosol] | several | 2.A.53.-.- | - | -
sulfate transport via sodium symport | 2 Na+ [extracellular space] + Sulfate [extracellular space] <=> Sulfate [cytosol] + 2 Na+ [cytosol] | several | - | - | -
L-fucose transport via proton symport | H+ [extracellular space] + L-Fucose [extracellular space] <=> H+ [cytosol] + L-Fucose [cytosol] | several | - | NZ_CP072025_1_2377 | -
L-alanine transport via ABC system (periplasm) | H2O [cytosol] + ATP [cytosol] + L-Alanine [extracellular space] => Phosphate [cytosol] + H+ [cytosol] + ADP [cytosol] + L-Alanine [cytosol] | several | 3.6.3.22 | NZ_CP072025_1_1543 | -
Fructose transport via PEP:Pyr PTS (f6p generating) (periplasm) | Phosphoenolpyruvate [cytosol] + D-Fructose [extracellular space] => Pyruvate [cytosol] + D-fructose-6-phosphate [cytosol] | several | - | NZ_CP072025_1_2015 | -
Mercury (Hg+2) ABC transporter (periplasm) | H2O [cytosol] + ATP [cytosol] + Hg2+ [cytosol] => Phosphate [cytosol] + H+ [cytosol] + ADP [cytosol] + Hg2+ [extracellular space] | several | - | NZ_CP072025_1_1027 or NZ_CP072025_1_1242 or NZ_CP072025_1_1256 or NZ_CP072025_1_2370 | -
K(+)-importing ATPase | H2O [cytosol] + ATP [cytosol] + K+ [extracellular space] => Phosphate [cytosol] + H+ [cytosol] + ADP [cytosol] + K+ [cytosol] | several | 3.6.3.10, 3.6.3.12, 7.2.2.d | NZ_CP072025_1_250 or NZ_CP072025_1_973 or NZ_CP072025_1_974 | -
Mg2+-importing ATPase | H2O [cytosol] + ATP [cytosol] + Mg [extracellular space] => Phosphate [cytosol] + H+ [cytosol] + ADP [cytosol] + Mg [cytosol] | several | 3.6.3.2, 7.2.2.m | NZ_CP072025_1_250 | -
Lead (Pb+2) ABC transporter | H2O [cytosol] + ATP [cytosol] + Pb [cytosol] => Phosphate [cytosol] + H+ [cytosol] + ADP [cytosol] + Pb [extracellular space] | several | - | NZ_CP072025_1_1027 or NZ_CP072025_1_1242 or NZ_CP072025_1_1256 or NZ_CP072025_1_2370 or NZ_CP072025_1_628 | -
H+/K+ gastric/non-gastric P-ATPase and ABC ATPase | H2O [cytosol] + ATP [cytosol] + K+ [extracellular space] => Phosphate [cytosol] + ADP [cytosol] + H+ [extracellular space] + K+ [cytosol] | several | - | NZ_CP072025_1_250 or NZ_CP072025_1_973 or NZ_CP072025_1_974 | -
Na+/K+-exchanging ATPase | H2O [cytosol] + ATP [cytosol] + Na+ [cytosol] + K+ [extracellular space] => Phosphate [cytosol] + H+ [cytosol] + ADP [cytosol] + Na+ [extracellular space] + K+ [cytosol] | several | - | NZ_CP072025_1_250 or NZ_CP072025_1_973 or NZ_CP072025_1_974 | -
ATP phosphohydrolase (polar-amino-acid-importing) | H2O [cytosol] + ATP [cytosol] + L-Serine [extracellular space] => Phosphate [cytosol] + H+ [cytosol] + ADP [cytosol] + L-Serine [cytosol] | several | 3.6.3.21 | NZ_CP072025_1_1543 | -
Phosphatidylserine syntase (n-C18:0) | L-Serine + CDP-1,2-dioctadecanoylglycerol => 2 H+ + CMP + phosphatidylserine dioctadecanoyl | cytosol | 2.7.8.8 | - | -
isoheptadecanoyl-CDPdiacylglycerol-serine O-phosphatidyltransferase | L-Serine + CDP-1,2-diisoheptadecanoylglycerol => 2 H+ + CMP + Diisoheptadecanoylphosphatidylserine | cytosol | 2.7.8.8 | - | -
anteisoheptadecanoyl-CDPdiacylglycerol-serine O-phosphatidyltransferase | L-Serine + CDP-1,2-dianteisoheptadecanoylglycerol => 2 H+ + CMP + Dianteisoheptadecanoylphosphatidylserine | cytosol | 2.7.8.8 | - | -
phosphate ABC transporter permease protein | PPi [cytosol] + 3 H+ [cytosol] => 3 H+ [extracellular space] + PPi [extracellular space] | several | - | NZ_CP072025_1_1654 | -
transport of fumarate [extraorganism-cytosol](secondary symport) | H+ [extracellular space] + Fumarate [periplasm] <=> H+ [cytosol] + Fumarate [cytosol] | several | - | NZ_CP072025_1_986 | -
Transport of dicarboxylates, extracellular | 2 H+ [extracellular space] + Fumarate [extracellular space] <=> 2 H+ [cytosol] + Fumarate [cytosol] | several | 2.A.56.-.- | NZ_CP072025_1_986 | -
FUMt3 | Fumarate [cytosol] + H+ [extracellular space] => H+ [cytosol] + Fumarate [extracellular space] | several | - | NZ_CP072025_1_986 | -
protoporphyrinogen oxidase (anaerobic) | 3 Fumarate + ProtoporphyrinogenIX => 3 Succinate + Protoporphyrin | cytosol | 1.3.3.4 | - | -
Transport of succinate, extracellular | 2 H+ [extracellular space] + Succinate [extracellular space] <=> 2 H+ [cytosol] + Succinate [cytosol] | several | 2.A.56.-.- | NZ_CP072025_1_1008 or NZ_CP072025_1_986 | -
succinate transport out via proton antiport (periplasm) | Succinate [cytosol] + H+ [extracellular space] => H+ [cytosol] + Succinate [extracellular space] | several | - | NZ_CP072025_1_1008 or NZ_CP072025_1_986 | -
Succinate transport via ABC system | H2O [cytosol] + ATP [cytosol] + Succinate [extracellular space] => Phosphate [cytosol] + H+ [cytosol] + ADP [cytosol] + Succinate [cytosol] | several | - | NZ_CP072025_1_1141 or NZ_CP072025_1_1142 | -
D-Arabinose transport via proton symport | H+ [extracellular space] + D-Arabinose [extracellular space] <=> H+ [cytosol] + D-Arabinose [cytosol] | several | - | NZ_CP072025_1_875 | -
NADH-Ubiquinone Oxidoreductase (Na+ translocating) | H+ [cytosol] + NADH [cytosol] + 2 Na+ [cytosol] + Ubiquinone-8 [cytosol] => NAD [cytosol] + 2 Na+ [extracellular space] + Ubiquinol-8 [cytosol] | several | - | NZ_CP072025_1_1499 or NZ_CP072025_1_1813 or NZ_CP072025_1_2106 or NZ_CP072025_1_46 | -
D-mannose transport via ABC system | H2O [cytosol] + ATP [cytosol] + D-Mannose [extracellular space] => Phosphate [cytosol] + H+ [cytosol] + ADP [cytosol] + D-Mannose [cytosol] | several | - | - | -
ATP:D-mannose 6-phosphotransferase | ATP + D-Mannose => H+ + ADP + D-mannose-6-phosphate | cytosol | 2.7.1.1, 2.7.1.2 | - | -
D-mannose-6-phosphate aldose-ketose-isomerase | D-mannose-6-phosphate <=> 6-O-phosphonato-beta-D-fructofuranose | cytosol | 5.3.1.8 | - | -
D-mannose transport in via proton symport | H+ [extracellular space] + D-Mannose [extracellular space] <=> H+ [cytosol] + D-Mannose [cytosol] | several | - | - | -
Deoxycholate transporter | H+ [cytosol] + Deoxycholate [cytosol] <=> H+ [extracellular space] + Deoxycholate [extracellular space] | several | - | NZ_CP072025_1_1041 or NZ_CP072025_1_2097 or NZ_CP072025_1_2106 or NZ_CP072025_1_2118 or NZ_CP072025_1_252 or NZ_CP072025_1_915 | -
H2Ot5 | H2O [extracellular space] <=> H2O [cytosol] | several | - | - | -
Ammonia transport via diffusion | NH3 [extracellular space] <=> NH3 [cytosol] | several | - | - | -
CO2 transporter via diffusion | CO2 [extracellular space] <=> CO2 [cytosol] | several | - | - | -
O2 transport via diffusion | O2 [extracellular space] <=> O2 [cytosol] | several | - | - | -
5-Methylthio-D-ribose transport in/out via proton symport | H+ [extracellular space] + 5-Methylthio-D-ribose [extracellular space] <=> H+ [cytosol] + 5-Methylthio-D-ribose [cytosol] | several | - | - | -
propionate transp or t in via proton symp or t | H+ [extracellular space] + Propionate [extracellular space] <=> H+ [cytosol] + Propionate [cytosol] | several | 2.A.20.-.- | - | -
Urea transport via facilitate diffusion | Urea [extracellular space] <=> Urea [cytosol] | several | - | - | -
(R)-Propane-1,2-diol transport via diffusion (extracellular to periplasm) | (R)-1,2-Propanediol [cytosol] <=> (R)-1,2-Propanediol [extracellular space] | several | - | - | -
(S)-Propane-1,2-diol transport via diffusion (extracellular to periplasm) | 1,2-Propanediol [cytosol] <=> 1,2-Propanediol [extracellular space] | several | - | - | -
acetaldehyde transport via diffusion (extracellular to periplasm) | Acetaldehyde [cytosol] <=> Acetaldehyde [extracellular space] | several | - | - | -
Cyanide transport via diffusion (extracellular to periplasm) | HCN [cytosol] <=> HCN [extracellular space] | several | - | - | -
Dimethyl sulfoxide transport via diffusion (extracellular to periplasm) | DMSO [cytosol] <=> DMSO [extracellular space] | several | - | - | -
Dimethyl sulfide transport via diffusion (extracellular to periplasm) | Methyl sulfide [cytosol] <=> Methyl sulfide [extracellular space] | several | - | - | -
ethanol transport via diffusion (extracellular to periplasm) | Ethanol [cytosol] <=> Ethanol [extracellular space] | several | - | - | -
Glyceraldehyde transport via diffusion (extracellular to periplasm) | D-Glyceraldehyde [cytosol] <=> D-Glyceraldehyde [extracellular space] | several | - | - | -
hydrogen peroxide transport via diffusion (external) | H2O2 [cytosol] <=> H2O2 [extracellular space] | several | - | - | -
h2s transport (periplasm) | H+ [cytosol] + H2S [cytosol] <=> H+ [extracellular space] + H2S [extracellular space] | several | - | - | -
hydrogen transport via diffusion (extracellular to periplasm) | H2 [cytosol] <=> H2 [extracellular space] | several | - | - | -
Indole transport via diffusion (extracellular to periplasm) | indol [cytosol] <=> indol [extracellular space] | several | - | - | -
molybdate transport via diffusion (extracellular to periplasm) | Molybdate [cytosol] <=> Molybdate [extracellular space] | several | - | - | -
nitrious oxide transport via diffusion (extracellular to periplasm) | Nitrous oxide [cytosol] <=> Nitrous oxide [extracellular space] | several | - | - | -
nitric oxide transport via diffusion (extracellular to periplasm) | NO [cytosol] <=> NO [extracellular space] | several | - | - | -
propanal transport via diffusion (extracellular to periplasm) | Propanal [cytosol] <=> Propanal [extracellular space] | several | - | - | -
Trimethylamine N-oxide transport via diffusion (extracellular to periplasm) | (CH3)3NO [cytosol] <=> (CH3)3NO [extracellular space] | several | - | - | -
Methanethiol Transport | MTTL [extracellular space] <=> MTTL [cytosol] | several | - | - | -
Methane Transport | Methane [extracellular space] <=> Methane [cytosol] | several | - | - | -
CO transporter via diffusion | H+ [extracellular space] + CO [cytosol] <=> H+ [cytosol] + CO [extracellular space] | several | - | - | -
Methanol diffusion | Methanol [extracellular space] <=> Methanol [cytosol] | several | - | - | -
methanol:NAD+ oxidoreductase | NAD + Methanol <=> H+ + NADH + Formaldehyde | cytosol | 1.1.1.244 | - | -
formaldehyde transport via diffusion (extracellular to periplasm) | Formaldehyde [cytosol] <=> Formaldehyde [extracellular space] | several | - | - | -
Formaldehyde:NAD+ oxidoreductase | H2O + NAD + Formaldehyde => 2 H+ + NADH + Formate | cytosol | 1.2.1.46 | - | -
formate transport in via proton symport | H+ [extracellular space] + Formate [extracellular space] <=> H+ [cytosol] + Formate [cytosol] | several | - | NZ_CP072025_1_1784 | -
formate transport out via proton antiport | Formate [cytosol] + H+ [extracellular space] => H+ [cytosol] + Formate [extracellular space] | several | - | NZ_CP072025_1_1784 | -
oxalate formate antiporter | Formate [cytosol] + H+ [extracellular space] + Oxalate [extracellular space] <=> H+ [cytosol] + Oxalate [cytosol] + Formate [extracellular space] | several | - | NZ_CP072025_1_1784 | -
Nitrogen exchange, diffusion | N2 [extracellular space] <=> N2 [cytosol] | several | - | - | -
Ex16 | hn [extracellular space] <=> hn [cytosol] | several | - | - | -
TrnRxn_cpd03662 | n-Butanol [cytosol] <=> n-Butanol [extracellular space] | several | - | - | -
Acetone diffusion | Acetone [cytosol] <=> Acetone [extracellular space] | several | - | - | -
rxn90023_c0 | 1,3-Propanediol [cytosol] <=> 1,3-Propanediol [extracellular space] | several | - | - | -
skatole diffusion | Skatole [extracellular space] <=> Skatole [cytosol] | several | - | - | -
ATP:AMP phosphotransferase | H+ + ATP + AMP <=> 2 ADP | cytosol | 2.7.4.3 | - | -
carbonate hydro-lyase (carbon-dioxide-forming) | H+ + H2CO3 <=> H2O + CO2 | cytosol | 4.2.1.1 | - | -
UTP:alpha-D-glucose-1-phosphate uridylyltransferase | Glucose-1-phosphate + UTP <=> PPi + UDP-glucose | cytosol | 2.7.7.64, 2.7.7.9 | - | -
galactosyltransferase I (LPS core synthesis) | UDP-glucose + glucosyl-inner core oligosaccharide lipid A <=> UDP + galactosyl-glucosyl-inner core oligosaccharide lipid A | cytosol | - | - | -
glucosyltransferase II (LPS core synthesis) | UDP-glucose + galactosyl-glucosyl-inner core oligosaccharide lipid A <=> UDP + glucosyl-galactosyl-glucosyl-inner core oligosaccharide lipid A | cytosol | - | - | -
glucosyltransferase III (LPS core synthesis) | UDP-glucose + glucosyl-galactosyl-glucosyl-inner core oligosaccharide lipid A <=> UDP + glucosyl-glucosyl-galactosyl-glucosyl-inner core oligosaccharide lipid A | cytosol | - | - | -
heptosyltransferase IV (LPS core synthesis) | ADP-L-glycero-D-manno-heptose + glucosyl-glucosyl-galactosyl-glucosyl-inner core oligosaccharide lipid A <=> ADP + core oligosaccharide lipid A | cytosol | - | - | -
glucosyltransferase I (LPS core synthesis) | UDP-glucose + inner core oligosaccharide lipid A => 4 H+ + UDP + glucosyl-inner core oligosaccharide lipid A | cytosol | - | - | -
L-Proline:NAD+ 5-oxidoreductase | 2 H+ + NADH + 1-Pyrroline-5-carboxylate => NAD + L-Proline | cytosol | 1.5.1.2 | - | -
Chorismate hydroxymutase | Chorismate <=> Isochorismate | cytosol | 5.4.4.2, 5.4.99.6 | - | -
Nicotinate D-ribonucleotide:diphosphate phosphoribosyltransferase | PRPP + Niacin => PPi + Nicotinate ribonucleotide | cytosol | 2.4.2.11 | - | -
Prephenate:NAD+ oxidoreductase(decarboxylating) | NAD + Prephenate => CO2 + NADH + p-hydroxyphenylpyruvate | cytosol | 1.3.1.12 | - | -
Sedoheptulose 1,7-bisphosphate 1-phosphohydrolase | H2O + Sedoheptulose 1,7-bisphosphate => Phosphate + Sedoheptulose7-phosphate | cytosol | 3.1.3.11, 3.1.3.37 | - | -